A KEGG organism pathway
Organism: Haloplanus rubicundus CBA1113 (Prokaryotes > Archaea > Methanobacteriota > Haloplanus)
Derived from the reference map by orthology, which does not show that the pathway is active here.

## Reactions
UDP-glucose => UDP-glucuronate. UDP-glucose + H2O + 2 NAD+ <=> UDP-glucuronate + 2 NADH + 2 H+ (R00286, EC 1.1.1.22). Catalysed by UDPglucose 6-dehydrogenase: DU500_15325.
D-Glucuronolactone <=> D-Glucarate. D-Glucuronolactone + NAD+ + 2 H2O <=> D-Glucarate + NADH + H+ (R02957, EC 1.2.1.3). Catalysed by aldehyde dehydrogenase (NAD+): DU500_09720.
2,5-Dioxopentanoate <=> 2-Oxoglutarate. 2,5-Dioxopentanoate + NADP+ + H2O <=> 2-Oxoglutarate + NADPH + H+ (R00264, EC 1.2.1.3). Catalysed by aldehyde dehydrogenase (NAD+): DU500_09720.
D-Galactaro-1,4-lactone <=> 5-Dehydro-4-deoxy-D-glucarate (R10847, EC 5.5.1.27). Catalysed by D-galactarolactone cycloisomerase: DU500_00255, DU500_07075.

This pathway is Ascorbate and aldarate metabolism - Haloplanus rubicundus CBA1113.
KEGG pathway haj00053
Class: Metabolism > Carbohydrate metabolism
